Organism: Mus musculus
Category: Metabolic

Summary
A triglyceride (TG, triacylglycerol, TAG, or triacylglyceride) is an ester derived from glycerol and three fatty acids. Triglycerides are the main constituents of body fat in humans and other animals, as well as vegetable fat. They are also present in the blood to enable the bidirectional transference of adipose fat and blood glucose from the liver, and are a major component of human skin oils (Wikipedia). De novo biosynthesis of triglycerides is also known as the phosphatidic acid pathway, and it is mainly associated with the liver and adipose tissue. All membrane-localized enzymes are coloured dark green in the image. First, dihydroxyacetone phosphate (or glycerone phosphate) from glycolysis is used by the cytosolic enzyme glycerol-3-phosphate dehydrogenase [NAD(+)] to synthesize sn-glycerol 3-phosphate. Second, the mitochondrial outer membrane enzyme glycerol-3-phosphate acyltransferase esterifies an acyl-group to the sn-1 position of sn-glycerol 3-phosphate to form 1-acyl-sn-glycerol 3-phosphate (lysophosphatidic acid or LPA). The next three steps are localized to the endoplasmic reticulum membrane. The enzyme 1-acyl-sn-glycerol-3-phosphate acyltransferase converts LPA into phosphatidic acid (1,2-diacyl-sn-glycerol 3-phosphate) by esterifying an acyl-group to the sn-2 position of the glycerol backbone. Next, magnesium-dependent phosphatidate phosphatase catalyzes the conversion of phosphatidic acid into diacylglycerol. Last, the enzyme diacylglycerol O-acyltransferase synthesizes triacylglycerol from diacylglycerol and a fatty acyl-CoA.

Proteins
Diacylglycerol O-acyltransferase 1 (Dgat1, Q9Z2A7); Glycerol-3-phosphate acyltransferase 1, mitochondrial (Gpam, Q61586); Phosphatidate phosphatase LPIN1 (Lpin1, Q91ZP3); 1-acyl-sn-glycerol-3-phosphate acyltransferase beta (Agpat2, Q8K3K7); Glycerol-3-phosphate dehydrogenase [NAD(+)], cytoplasmic (Gpd1, P13707)

Metabolites
Coenzyme A; DG(i-24:0/i-15:0/0:0); Dihydroxyacetone phosphate; Glycerol 3-phosphate; Hydrogen Ion; Isopentadecanoyl-CoA; Isotetracosanoyl-CoA; LPA(i-24:0/0:0); NAD; NADH; PA(i-24:0/i-15:0); Phosphate; TG(i-24:0/i-15:0/i-15:0); Water

Reactions
1. NADH + Dihydroxyacetone phosphate + Hydrogen Ion => NAD + Glycerol 3-phosphate; catalysed by Glycerol-3-phosphate dehydrogenase [NAD(+)], cytoplasmic (Gpd1)
2. Isotetracosanoyl-CoA + Glycerol 3-phosphate => Coenzyme A + LPA(i-24:0/0:0); catalysed by Glycerol-3-phosphate acyltransferase 1, mitochondrial (Gpam)
3. Transport: LPA(i-24:0/0:0) [Mitochondrial Outer Membrane] => LPA(i-24:0/0:0) [Endoplasmic Reticulum Membrane]
4. Isopentadecanoyl-CoA + LPA(i-24:0/0:0) => Coenzyme A + PA(i-24:0/i-15:0); catalysed by 1-acyl-sn-glycerol-3-phosphate acyltransferase beta (Agpat2)
5. Water + PA(i-24:0/i-15:0) => DG(i-24:0/i-15:0/0:0) + Phosphate; catalysed by Phosphatidate phosphatase LPIN1 (Lpin1)
6. Isopentadecanoyl-CoA + DG(i-24:0/i-15:0/0:0) => Coenzyme A + TG(i-24:0/i-15:0/i-15:0); catalysed by Diacylglycerol O-acyltransferase 1 (Dgat1)

Linked pathways
Glycolysis via Dihydroxyacetone phosphate

Pathway: De Novo Triacylglycerol Biosynthesis TG(i-24:0/i-15:0/i-15:0) (SMP0104516, PW105556)